Tyrosine metabolism - Burkholderia pseudomallei 668
KEGG pathway bpd00350
Organism: Burkholderia pseudomallei 668 (Prokaryotes > Bacteria > Betaproteobacteria > Burkholderia)
The steps and any description are KEGG's general ones. This genome's genes are matched to them by orthology.
Class: Metabolism > Amino acid metabolism

[Tyrosine degradation, tyrosine => homogentisate (module M00044, complete in this genome)]
Step 1: L-Tyrosine <=> 3-(4-Hydroxyphenyl)pyruvate. L-Tyrosine + 2-Oxoglutarate <=> 3-(4-Hydroxyphenyl)pyruvate + L-Glutamate (R00734, EC 2.6.1.57, 2.6.1.9). Catalysed by histidinol-phosphate aminotransferase: hisC (BURPS668_3665), hisC (BURPS668_0566), BURPS668_1993; aromatic-amino-acid transaminase: tyrB-2 (BURPS668_A0603), tyrB (BURPS668_A1187), tyrB (BURPS668_A3097).
Step 2: 3-(4-Hydroxyphenyl)pyruvate => Homogentisate. 3-(4-Hydroxyphenyl)pyruvate + Oxygen <=> Homogentisate + CO2 (R02521, EC 1.13.11.27). Catalysed by 4-hydroxyphenylpyruvate dioxygenase: hppD (BURPS668_3784).
Step 3: Homogentisate => 4-Maleylacetoacetate. Homogentisate + Oxygen <=> 4-Maleylacetoacetate (R02519, EC 1.13.11.5). Catalysed by homogentisate 1,2-dioxygenase: hmgA (BURPS668_3174).
Step 4: 4-Maleylacetoacetate <=> 4-Fumarylacetoacetate (R03181, EC 5.2.1.2). Catalysed by maleylacetoacetate isomerase: maiA (BURPS668_0560).
Step 5: 4-Fumarylacetoacetate => Acetoacetate + Fumarate. Acetoacetate + Fumarate <=> 4-Fumarylacetoacetate + H2O (R01364, EC 3.7.1.2). Catalysed by fumarylacetoacetase: fahA (BURPS668_3173); fumarylacetoacetate (FAA) hydrolase: BURPS668_0418.

[Homoprotocatechuate degradation, homoprotocatechuate => 2-oxohept-3-enedioate (module M00533, complete in this genome)]
Step 1: 3,4-Dihydroxyphenylacetate <=> 2-Hydroxy-5-carboxymethylmuconate semialdehyde. 3,4-Dihydroxyphenylacetate + Oxygen <=> 2-Hydroxy-5-carboxymethylmuconate semialdehyde (R03303, EC 1.13.11.15). Catalysed by 3,4-dihydroxyphenylacetate 2,3-dioxygenase: hpaD (BURPS668_A1026).
Step 2: 2-Hydroxy-5-carboxymethylmuconate semialdehyde <=> 5-Carboxymethyl-2-hydroxymuconate. 2-Hydroxy-5-carboxymethylmuconate semialdehyde + NAD+ + H2O <=> 5-Carboxymethyl-2-hydroxymuconate + NADH + H+ (R04418, EC 1.2.1.60). Catalysed by 5-carboxymethyl-2-hydroxymuconic-semialdehyde dehydrogenase: hpaE (BURPS668_A1025).
Step 3: 5-Carboxymethyl-2-hydroxymuconate <=> 5-Carboxy-2-oxohept-3-enedioate (R04379, EC 5.3.3.10). Catalysed by 5-carboxymethyl-2-hydroxymuconate isomerase: hpaF (BURPS668_A1027).
Step 4: 5-Carboxy-2-oxohept-3-enedioate => 2-Hydroxyhepta-2,4-dienedioate. 5-Carboxy-2-oxohept-3-enedioate <=> 2-Hydroxyhepta-2,4-dienedioate + CO2 (R04380, EC 4.1.1.68). Catalysed by 5-oxopent-3-ene-1,2,5-tricarboxylate decarboxylase / 2-hydroxyhepta-2,4-diene-1,7-dioate isomerase: BURPS668_A1023, BURPS668_A1024.
Step 5: 2-Hydroxyhepta-2,4-dienedioate <=> 2-Oxohept-3-enedioate. 2-Oxohept-3-enedioate <=> 2-Hydroxyhepta-2,4-dienedioate (R04134, EC 5.3.3.-). Catalysed by 5-oxopent-3-ene-1,2,5-tricarboxylate decarboxylase / 2-hydroxyhepta-2,4-diene-1,7-dioate isomerase: BURPS668_A1023, BURPS668_A1024.

[Further reactions]
* L-Tyrosine => 3,4-Dihydroxy-L-phenylalanine. L-Tyrosine + Oxygen <=> 3,4-Dihydroxy-L-phenylalanine + H2O (R00731, EC 1.14.18.1). Catalysed by tyrosinase: BURPS668_A2490.
* 3,4-Dihydroxyphenylacetaldehyde => 3,4-Dihydroxyphenylacetate. 3,4-Dihydroxyphenylacetaldehyde + NAD+ + H2O <=> 3,4-Dihydroxyphenylacetate + NADH + H+ (R03300, EC 1.2.1.39). Catalysed by phenylacetaldehyde dehydrogenase: feaB (BURPS668_A1274), BURPS668_0058.
* 5,6-Dihydroxyindole => Indole-5,6-quinone. 2 5,6-Dihydroxyindole + Oxygen <=> 2 Indole-5,6-quinone + 2 H2O (R04884, EC 1.14.18.1). Catalysed by tyrosinase: BURPS668_A2490.
* 4-Hydroxyphenylacetaldehyde <=> 4-Hydroxyphenylacetate. 4-Hydroxyphenylacetaldehyde + NAD+ + H2O <=> 4-Hydroxyphenylacetate + NADH + H+ (R02695, EC 1.2.1.39). Catalysed by phenylacetaldehyde dehydrogenase: feaB, BURPS668_0058.
* 3-Fumarylpyruvate => Pyruvate + Fumarate. 3-Fumarylpyruvate + H2O <=> Fumarate + Pyruvate (R01085, EC 3.7.1.20). Catalysed by fumarylpyruvate hydrolase: BURPS668_A1495.
* L-Tyrosine => Dopaquinone. 3,4-Dihydroxy-L-phenylalanine + L-Tyrosine + Oxygen <=> Dopaquinone + 3,4-Dihydroxy-L-phenylalanine + H2O (R02078, EC 1.14.18.1). Catalysed by tyrosinase: BURPS668_A2490.
* 2-Hydroxyhepta-2,4-dienedioate => 2,4-Dihydroxyhept-2-enedioate. 2-Hydroxyhepta-2,4-dienedioate + H2O <=> 2,4-Dihydroxyhept-2-enedioate (R06897, EC 4.2.1.-). Catalysed by 2-oxo-hept-3-ene-1,7-dioate hydratase: hpaH (BURPS668_A1028).
* 2,4-Dihydroxyhept-2-enedioate => Succinate semialdehyde. Succinate semialdehyde + Pyruvate <=> 2,4-Dihydroxyhept-2-enedioate (R01647, EC 4.1.2.52). Catalysed by 4-hydroxy-2-oxoheptanedioate aldolase: hpaI (BURPS668_A1030).
* Succinate semialdehyde => Succinate. Succinate semialdehyde + NAD+ + H2O <=> Succinate + NADH + H+ (R00713, EC 1.2.1.16). Catalysed by succinate-semialdehyde dehydrogenase / glutarate-semialdehyde dehydrogenase: BURPS668_A0492.
* Succinate semialdehyde => Succinate. Succinate semialdehyde + NADP+ + H2O <=> Succinate + NADPH + H+ (R00714, EC 1.2.1.16, 1.2.1.79). Catalysed by succinate-semialdehyde dehydrogenase / glutarate-semialdehyde dehydrogenase: BURPS668_A0492.
* 2-Oxohept-3-enedioate => 2,4-Dihydroxyhept-2-enedioate. 2-Oxohept-3-enedioate + H2O <=> 2,4-Dihydroxyhept-2-enedioate (R04132, EC 4.2.1.-). Catalysed by 2-oxo-hept-3-ene-1,7-dioate hydratase: hpaH.
* 3,4-Dihydroxyphenylethyleneglycol <=> 3,4-Dihydroxymandelaldehyde. 3,4-Dihydroxyphenylethyleneglycol + NAD+ <=> 3,4-Dihydroxymandelaldehyde + NADH + H+ (R04880, EC 1.1.1.1). Catalysed by S-(hydroxymethyl)glutathione dehydrogenase / alcohol dehydrogenase: BURPS668_0862; alcohol dehydrogenase, propanol-preferring: BURPS668_A2784, BURPS668_A2748; alcohol dehydrogenase: BURPS668_2042.

[Modules complete in this genome]
* Tyrosine degradation, tyrosine => homogentisate (M00044)
* Homoprotocatechuate degradation, homoprotocatechuate => 2-oxohept-3-enedioate (M00533)
